One subsystem of Path2Models BMID000000141848, a genome-scale metabolic model of Jannaschia sp. (strain CCS1): 22 reactions and 27 genes.
The model assigns no subsystems; reactions are grouped by the KEGG pathway of their KEGG reaction, so a group may be only a fragment of its pathway. Arrows are two-way because the pipeline did not curate directions.

reaction | equation | compartment | EC | gene rule | PMID
5,10-methylenetetrahydrofolate,NADPH:dUMP C-methyltransferase | H(+) + (6R)-5,10-methylenetetrahydrofolate + dUMP + NADPH <-> dTMP + NADP(+) + (6S)-5,6,7,8-tetrahydrofolate | intracellular | 2.1.1.148 | Jann_1091 or MetaCyc_GI1R_1099_MONOMER | -
5,10-Methylenetetrahydrofolate:dUMP C-methyltransferase | (6R)-5,10-methylenetetrahydrofolate + dUMP <-> dTMP + dihydrofolate(2-) | intracellular | 2.1.1.45 | - | -
5,6,7,8-tetrahydrofolate:NADP+ oxidoreductase | H(+) + dihydrofolate(2-) + NADPH <-> NADP(+) + (6S)-5,6,7,8-tetrahydrofolate | intracellular | 1.5.1.3 | - | -
5-methyltetrahydrofolate:NADP+ oxidoreductase | H(+) + (6R)-5,10-methylenetetrahydrofolate + NADPH <-> 5-methyltetrahydrofolate(2-) + NADP(+) | intracellular | 1.5.1.20, 1.7.99.5 | Jann_1026 or Jann_1978 | -
5-Methyltetrahydrofolate:L-homocysteine S-methyltransferase | L-methionine zwitterion + (6S)-5,6,7,8-tetrahydrofolate <-> homocysteine zwitterion + 5-methyltetrahydrofolate(2-) | intracellular | 2.1.1.13, 2.1.1.14 | Jann_2547 or Jann_2550 or Jann_1114 or Jann_3671 or MetaCyc_GI1R_2574_MONOMER or MetaCyc_GI1R_2577_MONOMER | -
5-methyltetrahydrofolate:NAD+ oxidoreductase | H(+) + NADH(2-) + (6R)-5,10-methylenetetrahydrofolate <-> 5-methyltetrahydrofolate(2-) + NAD(+) | intracellular | 1.5.1.20 | Jann_1026 or Jann_1978 or MetaCyc_GI1R_1034_MONOMER | -
5-methyltetrahydrofolate:ferredoxin oxidoreductase | 2 H(+) + 2 reduced ferredoxin + (6R)-5,10-methylenetetrahydrofolate <-> 2 oxidized ferredoxin + 5-methyltetrahydrofolate(2-) | intracellular | 1.5.7.1 | Jann_1026 or Jann_1978 or MetaCyc_GI1R_1034_MONOMER | -
Trimethylsulfonium:tetrahydrofolate N-methyltransferase | H(+) + 5-methyltetrahydrofolate(2-) + dimethyl sulfide <-> trimethylsulfonium + (6S)-5,6,7,8-tetrahydrofolate | intracellular | 2.1.1.19 | - | -
10-Formyltetrahydrofolate:5'-phosphoribosylglycinamide formyltransferase | H(+) + N(2)-formyl-N(1)-(5-phospho-D-ribosyl)glycinamide(2-) + (6S)-5,6,7,8-tetrahydrofolate <-> 10-formyltetrahydrofolate(2-) + N(1)-(5-phospho-D-ribosyl)glycinamide(1-) | intracellular | 2.1.2.2 | Jann_1837 or Jann_0981 or Jann_4042 | -
10-Formyltetrahydrofolate:5'-phosphoribosyl-5-amino-4-imidazolecarboxamide formyltransferase | 10-formyltetrahydrofolate(2-) + 5-amino-1-(5-phospho-D-ribosyl)imidazole-4-carboxamide(2-) <-> 5-formamido-1-(5-phospho-D-ribosyl)imidazole-4-carboxamide(2-) + (6S)-5,6,7,8-tetrahydrofolate | intracellular | 2.1.2.3 | Jann_4042 or Jann_0981 or Jann_1837 or MetaCyc_GI1R_4094_MONOMER | -
5,10-Methylenetetrahydrofolate:glycine hydroxymethyltransferase | (6R)-5,10-methylenetetrahydrofolate + H2O + glycine <-> L-serine + (6S)-5,6,7,8-tetrahydrofolate | intracellular | 2.1.2.1 | Jann_2079 or Jann_2991 or Jann_2379 or Jann_3620 or MetaCyc_GI1R_2096_MONOMER or MetaCyc_GI1R_2881_MONOMER or MetaCyc_GI1R_3025_MONOMER | -
S-aminomethyldihydrolipoylprotein:(6S)-tetrahydrofolate aminomethyltransferase (ammonia-forming) | NH4(+) + dihydrolipoylprotein + (6R)-5,10-methylenetetrahydrofolate <-> (6S)-5,6,7,8-tetrahydrofolate + S(8)-aminomethyldihydrolipoylprotein | intracellular | 2.1.2.10 | Jann_2379 or Jann_3620 or Jann_2079 or Jann_2991 | -
R04326 | H2O + N(1)-(5-phospho-D-ribosyl)glycinamide(1-) + (6R)-5,10-methenyltetrahydrofolate <-> 2 H(+) + N(2)-formyl-N(1)-(5-phospho-D-ribosyl)glycinamide(2-) + (6S)-5,6,7,8-tetrahydrofolate | intracellular | 2.1.2.2 | Jann_1837 | -
10-Formyltetrahydrofolate:L-methionyl-tRNA N-formyltransferase | (6S)-5,6,7,8-tetrahydrofolate + N-formylmethionyl-tRNA(fMet) <-> 10-formyltetrahydrofolate(2-) + Met-tRNA(Met) | intracellular | 2.1.2.9 | Jann_0469 | -
5,10-Methenyltetrahydrofolate 5-hydrolase (decyclizing) | H2O + (6R)-5,10-methenyltetrahydrofolate <-> H(+) + 10-formyltetrahydrofolate(2-) | intracellular | 3.5.4.9, 6.3.4.3 | Jann_0983 or MetaCyc_GI1R_991_MONOMER | -
Formate:tetrahydrofolate ligase (ADP-forming) | ATP + formate + (6S)-5,6,7,8-tetrahydrofolate <-> 10-formyltetrahydrofolate(2-) + ADP + phosphate | intracellular | 3.5.4.9, 6.3.4.3 | Jann_0981 or Jann_1837 or Jann_4042 or MetaCyc_GI1R_989_MONOMER | -
10-Formyltetrahydrofolate amidohydrolase | H2O + 10-formyltetrahydrofolate(2-) <-> H(+) + formate + (6S)-5,6,7,8-tetrahydrofolate | intracellular | 3.5.1.10 | - | -
5,10-Methylenetetrahydrofolate:D-alanine 2-hydroxymethyltransferase | D-alanine zwitterion + (6R)-5,10-methylenetetrahydrofolate + H2O <-> 2-methylserine zwitterion + (6S)-5,6,7,8-tetrahydrofolate | intracellular | 2.1.2.7 | Jann_2079 or Jann_2379 or Jann_2991 or Jann_3620 | -
5,10-methylenetetrahydrofolate:NAD+ oxidoreductase | (6R)-5,10-methylenetetrahydrofolate + NAD(+) <-> NADH(2-) + (6R)-5,10-methenyltetrahydrofolate | intracellular | 1.5.1.15, 1.5.1.5 | Jann_0983 or MetaCyc_GI1R_991_MONOMER | -
5,10-methylenetetrahydrofolate:NADP+ oxidoreductase | (6R)-5,10-methylenetetrahydrofolate + NADP(+) <-> (6R)-5,10-methenyltetrahydrofolate + NADPH | intracellular | 1.5.1.5 | Jann_0983 or MetaCyc_GI1R_991_MONOMER | -
5-Formyltetrahydrofolate cyclo-ligase (ADP-forming) | H(+) + ATP + 5-Formyltetrahydrofolate <-> H(+) + (6R)-5,10-methenyltetrahydrofolate + ADP + phosphate | intracellular | 6.3.3.2 | Jann_3386 | -
S-Aminomethyldihydrolipoylprotein:(6S)-tetrahydrofolate aminomethyltransferase (ammonia-forming) | H2O + (6R)-5,10-methenyltetrahydrofolate <-> H(+) + 5-Formyltetrahydrofolate | intracellular | 2.1.2.10 | Jann_2379 or Jann_3620 | -

Genes: Jann_1837, Jann_0981, Jann_4042, MetaCyc_GI1R_4094_MONOMER, Jann_1091, MetaCyc_GI1R_1099_MONOMER, Jann_2079, Jann_2991, Jann_2379, Jann_3620, MetaCyc_GI1R_2096_MONOMER, MetaCyc_GI1R_2881_MONOMER, MetaCyc_GI1R_3025_MONOMER, Jann_2547, Jann_2550, Jann_1114, Jann_3671, MetaCyc_GI1R_2574_MONOMER, MetaCyc_GI1R_2577_MONOMER, Jann_1026, Jann_1978, MetaCyc_GI1R_1034_MONOMER, Jann_0983, MetaCyc_GI1R_991_MONOMER, Jann_3386, Jann_0469, MetaCyc_GI1R_989_MONOMER

Subsystem: One carbon pool by folate